Valine, leucine, and isoleucine metabolism in Salmonella bongori NCTC 12419
Subsystem of AGORA2 Salmonella bongori NCTC 12419, a genome-scale metabolic model of Salmonella bongori NCTC 12419, version 2.01. It holds 26 reactions and 21 genes.

1. (R)-2,3-Dihydroxy-3-methylpentanoate:NADP+ oxidoreductase (23DHMPO), EC 1.1.1.86
   (R)-2,3-Dihydroxy-3-methylpentanoate + NADP+ <-> (R)-3-Hydroxy-3-methyl-2-oxopentanoate + H+ + NADPH  (cytosol)
   Genes: ilvC [SBG_RS17965]

2. (S)-2-Aceto-2-hydroxybutanoate isomerase (2AHBUTI), EC 1.1.1.86, 5.4.99.3
   (S)-2-Aceto-2-hydroxybutanoate <-> (R)-3-Hydroxy-3-methyl-2-oxopentanoate  (cytosol)
   Genes: ilvC [SBG_RS17965]

3. acyl-CoA dehydrogenase (Isobutiryl-CoA) (ACOADH2), EC 1.3.8.1
   2 isobutyryl-CoA(4-) + O2 -> 2 2-Methylprop-2-enoyl-CoA + 2 H2O  (cytosol)
   Genes: fadE [SBG_RS01295]

4. dihydroxy-acid dehydratase (2,3-dihydroxy-3-methylbutanoate) (DHAD1), EC 4.2.1.9
   (R)-2,3-Dihydroxy-3-methylbutanoate -> 3-methyl-2-oxobutanoate + H2O  (cytosol)
   Genes: ilvD [SBG_RS17950]

5. 3-methyl-2-oxobutanoate synthase (3MOBS), EC 2.3.3.13, 4.1.3.12
   3-Carboxy-3-hydroxy-4-methylpentanoate + CoA + H+ <-> 3-methyl-2-oxobutanoate + Acetyl-CoA + H2O  (cytosol)
   Genes: leuA [SBG_RS00510]

6. Valine Transaminase (VALTA), EC 2.6.1.42, 2.6.1.6
   2-Oxoglutarate + L-valine <-> 3-methyl-2-oxobutanoate + L-glutamate  (cytosol)
   Genes: ilvE [SBG_RS17945]

7. Valine-pyruvate aminotransferase, reversible (VPAMTr), EC 2.6.1.66
   Pyruvate + L-valine <-> 3-methyl-2-oxobutanoate + L-alanine  (cytosol)
   Genes: avtA [SBG_RS16915]

8. Isoleucine Transaminase (ILETA), EC 2.6.1.42
   2-Oxoglutarate + L-isoleucine <-> 3-methyl-2-oxopentanoate + L-glutamate  (cytosol)
   Genes: ilvE [SBG_RS17945]

9. 2-oxoisovalerate dehydrogenase (acylating; 3-methyl-2-oxopentanoate) (OIVD3), EC 1.2.1.25
   3-methyl-2-oxopentanoate + CoA + NAD+ -> 2-methylbutanoyl-CoA(4-) + CO2 + NADH  (cytosol)

10. (S)-2-methylbutanoyl-CoA:oxygen 2,3-oxidoreductase (ACOAD20), EC 1.3.8.1
   2 2-methylbutanoyl-CoA(4-) + O2 -> 2 2-methylcrotonoyl-CoA(4-) + 2 H2O  (cytosol)
   Genes: fadE [SBG_RS01295]

11. Leucine Transaminase (LEUTA), EC 2.6.1.42, 2.6.1.6, 2.6.1.67
   2-Oxoglutarate + L-leucine <-> 4-methyl-2-oxopentanoate + L-glutamate  (cytosol)
   Genes: ilvE [SBG_RS17945]

12. 2-oxoisovalerate dehydrogenase (acylating; 4-methyl-2-oxopentaoate) (OIVD1r), EC 1.2.1.25
   4-methyl-2-oxopentanoate + CoA + NAD+ <-> CO2 + Isovaleryl-CoA + NADH  (cytosol)

13. Dihydroxy-acid dehydratase (2,3-dihydroxy-3-methylpentanoate) (DHAD2), EC 4.2.1.9
   (R)-2,3-Dihydroxy-3-methylpentanoate -> 3-methyl-2-oxopentanoate + H2O  (cytosol)
   Genes: ilvD [SBG_RS17950]

14. 3 hydroxyisobutyrate dehydrogenase (HIBD), EC 1.1.1.31
   3-hydroxy-2-methylpropanoate + NAD+ -> 2-methyl-3-oxopropanoate + H+ + NADH  (cytosol)
   Genes: fadB [SBG_RS18305] or fadJ [SBG_RS11130]

15. 3-isopropylmalate dehydrogenase (EC 1.1.1.85) (IPMDr)
   3-Carboxy-2-hydroxy-4-methylpentanoate + NAD+ <-> 3-Carboxy-4-methyl-2-oxopentanoate + H+ + NADH  (cytosol)
   Genes: leuB [SBG_RS00505]

16. 3-isopropylmalate dehydratase (IPPMIa), EC 4.2.1.33
   3-Carboxy-2-hydroxy-4-methylpentanoate <-> 2-Isopropylmaleate + H2O  (cytosol)
   Genes: leuD [SBG_RS00495] or leuC [SBG_RS00500] or (leuD [SBG_RS00495] and leuC [SBG_RS00500])

17. 2-isopropylmalate hydratase (IPPMIb), EC 4.2.1.33
   2-Isopropylmaleate + H2O <-> 3-Carboxy-3-hydroxy-4-methylpentanoate  (cytosol)
   Genes: leuD [SBG_RS00495] or leuC [SBG_RS00500] or (leuD [SBG_RS00495] and leuC [SBG_RS00500])

18. ketol-acid reductoisomerase (2,3-dihydroxy-3-methylbutanoate) (KARA1), EC 1.1.1.86
   (R)-2,3-Dihydroxy-3-methylbutanoate + NADP+ <-> (S)-2-Acetolactate + H+ + NADPH  (cytosol)
   Genes: ilvC [SBG_RS17965]

19. 2-Acetolactate pyruvate-lyase (carboxylating) (ACLS_b), EC 2.2.1.6
   (S)-2-Acetolactate + Thiamine diphosphate <-> Hydroxy ethyl Thiamin diphosphate + Pyruvate  (cytosol)
   Genes: (ilvM [SBG_RS17940] or ilvN [SBG_RS17440] or ilvN [SBG_RS00530]) and (ilvI [SBG_RS00525] or ilvB [SBG_RS17445] or ilvG [SBG_RS17935])

20. (S)-2-Aceto-2-hydroxybutanoate pyruvate-lyase (carboxylating) (ACHBPL), EC 2.2.1.6
   2-Oxobutanoate + Hydroxy ethyl Thiamin diphosphate <-> (S)-2-Aceto-2-hydroxybutanoate + Thiamine diphosphate  (cytosol)
   Genes: (ilvG [SBG_RS17935] or ilvB [SBG_RS17445] or ilvI [SBG_RS00525]) and (ilvN [SBG_RS17440] or ilvM [SBG_RS17940] or ilvN [SBG_RS00530])

21. pyruvatethiamin diphosphate acetaldehydetransferase (ACLS_a), EC 2.2.1.6
   H+ + Pyruvate + Thiamine diphosphate -> CO2 + Hydroxy ethyl Thiamin diphosphate  (cytosol)
   Genes: SBG_RS11365 or ((ilvB [SBG_RS17445] or ilvG [SBG_RS17935] or ilvI [SBG_RS00525]) and (ilvM [SBG_RS17940] or ilvN [SBG_RS17440] or ilvN [SBG_RS00530])) or aceE [SBG_RS00735]

22. Lipoamide synthase (LPAMS), EC 1.2.4.1
   S-Acetyldihydrolipoamide + Thiamine diphosphate -> Hydroxy ethyl Thiamin diphosphate + lipoamide  (cytosol)
   Genes: aceE [SBG_RS00735]

23. (S)-2-Acetolactate isomerase (ALACI), EC 5.4.99.3, 1.1.1.86
   (S)-2-Acetolactate <-> 2-Oxo-3-hydroxyisovalerate  (cytosol)
   Genes: ilvC [SBG_RS17965]

24. ketol-acid reductoisomerase (2,3-dihydroxy-3-methylbutanoate) (KARA3), EC 1.1.1.86
   (R)-2,3-Dihydroxy-3-methylbutanoate + NADP+ <-> 2-Oxo-3-hydroxyisovalerate + H+ + NADPH  (cytosol)
   Genes: ilvC [SBG_RS17965]

25. 2-Methylacetyl-CoA thiolase (MACCOAT), EC 2.3.1.16
   2-methylacetoacetyl-CoA(4-) + CoA -> Acetyl-CoA + Propanoyl-CoA  (cytosol)
   Genes: fadI [SBG_RS11135] or fadA [SBG_RS18300]

26. Methylmalonyl Coenzyme A Decarboxylase (MMCD), EC 4.1.1.9
   H+ + (S)-methylmalonyl-CoA(5-) -> CO2 + Propanoyl-CoA  (cytosol)
   Genes: scpB [SBG_RS13715]